One subsystem of ecoli_k12-draft (kshitijtandon/fisabio-gapseq-workshop), a genome-scale metabolic model of an organism or community that the file does not name: 7 reactions and 5 genes.

1. diphosphate phosphohydrolase, EC 3.6.1.1
   H2O + PPi => 2 Phosphate + H+  (cytosol)
   Genes: NP_418647.1

2. Triphosphate phosphohydrolase, EC 3.6.1.1
   H2O + Triphosphate => PPi + Phosphate + H+  (cytosol)
   Genes: NP_418647.1

3. ATP:ribose-1,5-bisphosphate phosphotransferase, EC 2.7.4.23
   ATP + Ribose 1,5-bisphosphate <=> H+ + ADP + PRPP  (cytosol)
   Genes: NP_418518.1

4. AMP:diphosphate phospho-D-ribosyltransferase, EC 2.4.2.7
   Adenine + PRPP => PPi + H+ + AMP  (cytosol)
   Genes: NP_414667.4 or NP_415002.1

5. GMP:diphosphate 5-phospho-alpha-D-ribosyltransferase, EC 2.4.2.22
   PRPP + Guanine => PPi + H+ + GMP  (cytosol)
   Genes: NP_414667.4 or NP_414773.1 or NP_415002.1

6. 1-(5'-Phosphoribosyl)-5-amino-4-imidazolecarboxamide:pyrophosphate phosphoribosyltransferase, EC 2.4.2.7
   PRPP + 5-Amino-4-imidazolecarboxyamide => PPi + H+ + AICAR  (cytosol)
   Genes: NP_415002.1

7. adenine phosphoribosyltransferase, EC 2.4.2.7
   PPi + H+ + AICAR <=> PRPP + C04051  (cytosol)
   Genes: NP_415002.1

Subsystem: glyphosate degradation III